One subsystem of Path2Models BMID000000140608, a genome-scale metabolic model of Streptococcus pyogenes serotype M4 (strain MGAS10750): 25 reactions and 36 genes.
The model assigns no subsystems; reactions are grouped by the KEGG pathway of their KEGG reaction, so a group may be only a fragment of its pathway. Arrows are two-way because the pipeline did not curate directions.

- D-fructofuranose 1,6-bisphosphate(4-) ⇌ D-glyceraldehyde 3-phosphate + glycerone phosphate in the intracellular. D-fructose-1,6-bisphosphate D-glyceraldehyde-3-phosphate-lyase (glycerone-phosphate-forming) (EC 4.1.2.13), encoded by MGAS10750_Spy1663 or MetaCyc_GI3S_1731_MONOMER. KEGG R01068, R01070.
- H2O + NADP(+) + D-glyceraldehyde 3-phosphate ⇌ 2 H(+) + 3-phospho-D-glycerate + NADPH in the intracellular. D-glyceraldehyde 3-phosphate:NADP+ oxidoreductase (EC 1.2.1.9), encoded by MGAS10750_Spy1221 or MetaCyc_GI3S_274_MONOMER or MetaCyc_GI3S_1276_MONOMER. KEGG R01058.
- pyruvate + D-glyceraldehyde 3-phosphate ⇌ 2-dehydro-3-deoxy-6-phosphonato-D-gluconate(3-) in the intracellular. 2-dehydro-3-deoxy-D-gluconate-6-phosphate D-glyceraldehyde-3-phosphate-lyase (EC 4.1.2.-, 4.1.2.14), encoded by MGAS10750_Spy0546. KEGG R05605.
- H(+) + 2-dehydro-3-deoxy-6-phosphonato-D-gluconate(3-) + ADP ⇌ ATP + 2-dehydro-3-deoxy-D-gluconate in the intracellular. ATP:2-dehydro-3-deoxy-D-gluconate 6-phosphotransferase (EC 2.7.1.45), encoded by MGAS10750_Spy0545 or MetaCyc_GI3S_596_MONOMER. KEGG R01541.
- D-glyceraldehyde 3-phosphate + acetaldehyde ⇌ 2-deoxy-D-ribofuranose 5-phosphate(2-) in the intracellular. 2-deoxy-D-ribose-5-phosphate acetaldehyde-lyase (D-glyceraldehyde-3-phosphate-forming) (EC 4.1.2.4), encoded by MGAS10750_Spy1643 or MetaCyc_GI3S_1711_MONOMER. KEGG R01066.
- 2-deoxy-alpha-D-ribose 1-phosphate(2-) ⇌ 2-deoxy-D-ribofuranose 5-phosphate(2-) in the intracellular. 2-deoxy-D-ribose 1-phosphate 1,5-phosphomutase (EC 5.4.2.7), encoded by MGAS10750_Spy0788 or MetaCyc_GI3S_840_MONOMER. KEGG R02749.
- sedoheptulose 7-phosphate(2-) + D-glyceraldehyde 3-phosphate ⇌ D-xylulose 5-phosphate(2-) + D-ribose 5-phosphate in the intracellular. Sedoheptulose-7-phosphate:D-glyceraldehyde-3-phosphate glycolaldehyde transferase (EC 2.2.1.1), encoded by MGAS10750_Spy1485 or MGAS10750_Spy1486 or MetaCyc_GI3S_1552_MONOMER or MetaCyc_GI3S_1553_MONOMER. KEGG R01641.
- H(+) + AMP + 5-phosphoribosyl diphosphate ⇌ ATP + D-ribose 5-phosphate in the intracellular. ATP:D-ribose-5-phosphate diphosphotransferase (EC 2.7.6.1), encoded by MGAS10750_Spy0018 or MGAS10750_Spy0996 or MetaCyc_GI3S_50_MONOMER or MetaCyc_GI3S_1051_MONOMER. KEGG R01049.
- alpha-D-ribose 1-phosphate(2-) ⇌ D-ribose 5-phosphate in the intracellular. D-Ribose 1,5-phosphomutase (EC 5.4.2.2, 5.4.2.7), encoded by MGAS10750_Spy0788 or MGAS10750_Spy1087 or MetaCyc_GI3S_840_MONOMER. KEGG R01057.
- D-ribulose 5-phosphate(2-) ⇌ D-ribose 5-phosphate in the intracellular. D-ribose-5-phosphate aldose-ketose-isomerase (EC 5.3.1.20, 5.3.1.6), encoded by MGAS10750_Spy0787 or MetaCyc_GI3S_839_MONOMER. KEGG R01056.
- D-xylulose 5-phosphate(2-) ⇌ D-ribulose 5-phosphate(2-) in the intracellular. D-Ribulose-5-phosphate 3-epimerase (EC 5.1.3.1), encoded by MGAS10750_Spy0219 or MetaCyc_GI3S_265_MONOMER. KEGG R01529.
- CO(2) + D-ribulose 5-phosphate(2-) + NADPH ⇌ 6-phosphonatooxy-D-gluconate + NADP(+) in the intracellular. 6-phospho-D-gluconate:NADP+ 2-oxidoreductase (decarboxylating) (EC 1.1.1.-, 1.1.1.44), no gene assigned. KEGG R01528.
- H(+) + 6-phosphonatooxy-D-gluconate + ADP ⇌ ATP + D-gluconate in the intracellular. ATP:D-Gluconate 6-phosphotransferase (EC 2.7.1.12), encoded by MetaCyc_GI3S_1559_MONOMER. KEGG R01737.
- H2O + D-glucono-1,5-lactone ⇌ H(+) + D-gluconate in the intracellular. D-Glucono-1,5-lactone lactonohydrolase (EC 3.1.1.17), no gene assigned. KEGG R01519.
- H2O + 6-O-phosphono-D-glucono-1,5-lactone ⇌ H(+) + 6-phosphonatooxy-D-gluconate in the intracellular. 6-Phospho-D-glucono-1,5-lactone lactonohydrolase (EC 3.1.1.31), no gene assigned. KEGG R02035.
- H(+) + 6-O-phosphono-D-glucono-1,5-lactone + NADPH ⇌ NADP(+) + beta-D-glucose 6-phosphate(2-) in the intracellular. D-glucose-6-phosphate:NADP+ 1-oxidoreductase (EC 1.1.1.49), no gene assigned. KEGG R00835, R02736.
- alpha-D-glucose 6-phosphate(2-) ⇌ beta-D-glucose 6-phosphate(2-) in the intracellular. alpha-D-Glucose 6-phosphate ketol-isomerase (EC 5.1.3.15, 5.3.1.9), encoded by MGAS10750_Spy0179. KEGG R02739.
- D-xylulose 5-phosphate(2-) + D-erythrose 4-phosphate(2-) ⇌ D-glyceraldehyde 3-phosphate + beta-D-fructofuranose 6-phosphate(2-) in the intracellular. D-Fructose 6-phosphate:D-glyceraldehyde-3-phosphate glycolaldehyde transferase (EC 2.2.1.1), encoded by MGAS10750_Spy1485 or MGAS10750_Spy1486 or MetaCyc_GI3S_1552_MONOMER or MetaCyc_GI3S_1553_MONOMER. KEGG R01067, R01830.
- D-erythrose 4-phosphate(2-) + beta-D-fructofuranose 6-phosphate(2-) ⇌ sedoheptulose 7-phosphate(2-) + D-glyceraldehyde 3-phosphate in the intracellular. sedoheptulose-7-phosphate:D-glyceraldehyde-3-phosphate glyceronetransferase (EC 2.2.1.2), encoded by MGAS10750_Spy1487 or MGAS10750_Spy1755 or MGAS10750_Spy1836 or MetaCyc_GI3S_1554_MONOMER. KEGG R01827, R08575.
- H2O + acetyl phosphate(2-) + D-glyceraldehyde 3-phosphate ⇌ D-xylulose 5-phosphate(2-) + phosphate in the intracellular. D-Xylulose 5-phosphate D-glyceraldehyde-3-phosphate-lyase (adding phosphate; acetyl-phosphate-forming) (EC 4.1.2.22, 4.1.2.9), no gene assigned. KEGG R01621.
- H(+) + D-fructofuranose 1,6-bisphosphate(4-) + ADP ⇌ ATP + beta-D-fructofuranose 6-phosphate(2-) in the intracellular. ATP:D-fructose-6-phosphate 1-phosphotransferase (EC 2.7.1.11), encoded by MGAS10750_Spy1139 or MetaCyc_GI3S_1194_MONOMER. KEGG R00756, R04779.
- beta-D-fructofuranose 6-phosphate(2-) ⇌ alpha-D-glucose 6-phosphate(2-) in the intracellular. alpha-D-Glucose 6-phosphate ketol-isomerase (EC 5.3.1.9), encoded by MGAS10750_Spy0179 or MetaCyc_GI3S_225_MONOMER. KEGG R02740.
- H2O + D-fructofuranose 1,6-bisphosphate(4-) ⇌ beta-D-fructofuranose 6-phosphate(2-) + phosphate in the intracellular. D-Fructose-1,6-bisphosphate 1-phosphohydrolase (EC 3.1.3.11), encoded by MGAS10750_Spy1139 or MetaCyc_GI3S_1643_MONOMER. KEGG R00762, R04780.
- H(+) + AMP + D-fructofuranose 1,6-bisphosphate(4-) ⇌ ADP + beta-D-fructofuranose 6-phosphate(2-) in the intracellular. ADP:D-fructose-6-phosphate 1-phosphotransferase (EC 2.7.1.146), encoded by MGAS10750_Spy1139. KEGG R05805, R09084.
- H(+) + 2-phospho-D-glycerate + ADP ⇌ D-glycerate + ATP in the intracellular. ATP:(R)-glycerate 2-phosphotransferase (EC 2.7.1.165, 2.7.1.31), encoded by MetaCyc_GI3S_1750_MONOMER. KEGG R08572.

Genes: MGAS10750_Spy1663, MetaCyc_GI3S_1731_MONOMER, MGAS10750_Spy1139, MetaCyc_GI3S_1194_MONOMER, MGAS10750_Spy0179, MetaCyc_GI3S_225_MONOMER, MGAS10750_Spy1221, MetaCyc_GI3S_274_MONOMER, MetaCyc_GI3S_1276_MONOMER, MGAS10750_Spy0546, MGAS10750_Spy0788, MetaCyc_GI3S_840_MONOMER, MGAS10750_Spy1643, MetaCyc_GI3S_1711_MONOMER, MGAS10750_Spy0018, MGAS10750_Spy0996, MetaCyc_GI3S_50_MONOMER, MetaCyc_GI3S_1051_MONOMER, MGAS10750_Spy1087, MGAS10750_Spy1485, MGAS10750_Spy1486, MetaCyc_GI3S_1552_MONOMER, MetaCyc_GI3S_1553_MONOMER, MGAS10750_Spy0787, MetaCyc_GI3S_839_MONOMER, MGAS10750_Spy0219, MetaCyc_GI3S_265_MONOMER, MGAS10750_Spy0545, MetaCyc_GI3S_596_MONOMER, MGAS10750_Spy1487, MGAS10750_Spy1755, MGAS10750_Spy1836, MetaCyc_GI3S_1554_MONOMER, MetaCyc_GI3S_1643_MONOMER, MetaCyc_GI3S_1559_MONOMER, MetaCyc_GI3S_1750_MONOMER

Subsystem: Pentose phosphate pathway